Pathway: Biosynthesis of secondary metabolites - Shewanella sp. ANA-3 (part 3 of 3)
KEGG pathway shn01110
Organism: Shewanella sp. ANA-3 (Prokaryotes > Bacteria > other Gammaproteobacteria > Shewanella)
Genes are placed on KEGG's reference pathway by orthology. The organism may not use every step.

## Further reactions
  CDP-diacylglycerol <=> Phosphatidylserine. CDP-diacylglycerol + L-Serine <=> CMP + Phosphatidylserine (R01800, EC 2.7.8.8). Catalysed by CDP-diacylglycerol---serine O-phosphatidyltransferase: Shewana3_1988; CDP-diacylglycerol---serine O-phosphatidyltransferase: Shewana3_3167.
  Phosphatidylserine <=> Phosphatidylethanolamine. Phosphatidylserine <=> Phosphatidylethanolamine + CO2 (R02055, EC 4.1.1.65). Catalysed by phosphatidylserine decarboxylase: Shewana3_0588.
  Phosphatidate <=> CDP-diacylglycerol. CTP + Phosphatidate <=> Diphosphate + CDP-diacylglycerol (R01799, EC 2.7.7.41). Catalysed by phosphatidate cytidylyltransferase: Shewana3_2810.
  Phosphatidate <=> 1-Acyl-sn-glycerol 3-phosphate. Phosphatidate + CoA <=> 1-Acyl-sn-glycerol 3-phosphate + Acyl-CoA (R02241, EC 2.3.1.51). Catalysed by 1-acyl-sn-glycerol-3-phosphate acyltransferase: Shewana3_0568.
  1,2-Diacyl-sn-glycerol <=> Phosphatidate. ATP + 1,2-Diacyl-sn-glycerol <=> ADP + Phosphatidate (R02240, EC 2.7.1.107). Catalysed by diacylglycerol kinase (ATP): Shewana3_2402.
  Phosphatidylcholine <=> (9Z,12Z,15Z)-Octadecatrienoic acid. Phosphatidylcholine + H2O <=> 1-Acyl-sn-glycero-3-phosphocholine + (9Z,12Z,15Z)-Octadecatrienoic acid (R07859, EC 3.1.1.4). Catalysed by phospholipase A1/A2: Shewana3_0861.
  Phosphatidylcholine <=> (9Z,12Z,15Z)-Octadecatrienoic acid. Phosphatidylcholine + H2O <=> 2-Acyl-sn-glycero-3-phosphocholine + (9Z,12Z,15Z)-Octadecatrienoic acid (R07860, EC 3.1.1.32). Catalysed by phospholipase A1/A2: Shewana3_0861.
  ADP <=> ATP. ATP + NDP <=> ADP + Nucleoside triphosphate (R00331, EC 2.7.4.6). Catalysed by nucleoside-diphosphate kinase: Shewana3_2272.
  L-Glutamate 5-semialdehyde <=> L-Glutamyl 5-phosphate. L-Glutamate 5-semialdehyde + Orthophosphate + NADP+ <=> L-Glutamyl 5-phosphate + NADPH + H+ (R03313, EC 1.2.1.41). Catalysed by glutamate-5-semialdehyde dehydrogenase: Shewana3_0955, Shewana3_4057.
  N-Acetyl-L-glutamate 5-semialdehyde <=> N-Acetyl-L-glutamate 5-phosphate. N-Acetyl-L-glutamate 5-semialdehyde + Orthophosphate + NADP+ <=> N-Acetyl-L-glutamate 5-phosphate + NADPH + H+ (R03443, EC 1.2.1.38). Catalysed by N-acetyl-gamma-glutamyl-phosphate reductase: Shewana3_3905.
  L-Ornithine <=> Putrescine. L-Ornithine <=> Putrescine + CO2 (R00670, EC 4.1.1.17). Catalysed by ornithine decarboxylase: Shewana3_3682, Shewana3_3871.
  S-Adenosylmethioninamine + Putrescine <=> Spermidine. S-Adenosylmethioninamine + Putrescine <=> 5'-Methylthioadenosine + Spermidine (R01920, EC 2.5.1.16). Catalysed by spermidine synthase: Shewana3_0829.
  sn-Glycerol 3-phosphate <=> Glycerone phosphate. sn-Glycerol 3-phosphate + NAD+ <=> Glycerone phosphate + NADH + H+ (R00842, EC 1.1.1.94). Catalysed by glycerol-3-phosphate dehydrogenase (NAD(P)+): Shewana3_0054.
  sn-Glycerol 3-phosphate <=> Glycerone phosphate. sn-Glycerol 3-phosphate + NADP+ <=> Glycerone phosphate + NADPH + H+ (R00844, EC 1.1.1.94). Catalysed by glycerol-3-phosphate dehydrogenase (NAD(P)+): Shewana3_0054.
  sn-Glycerol 3-phosphate <=> Glycerone phosphate. sn-Glycerol 3-phosphate + FAD <=> Glycerone phosphate + FADH2 (R00848, EC 1.1.5.3). Catalysed by glycerol-3-phosphate dehydrogenase: Shewana3_3310.
  sn-Glycerol 3-phosphate <=> 1-Acyl-sn-glycerol 3-phosphate. sn-Glycerol 3-phosphate + Acyl-CoA <=> 1-Acyl-sn-glycerol 3-phosphate + CoA (R00851, EC 2.3.1.15). Catalysed by glycerol-3-phosphate O-acyltransferase: Shewana3_3988.
  sn-Glycerol 3-phosphate <=> 1-Acyl-sn-glycerol 3-phosphate. Acyl phosphate + sn-Glycerol 3-phosphate <=> 1-Acyl-sn-glycerol 3-phosphate + Orthophosphate (R12241, EC 2.3.1.275). Catalysed by acyl phosphate:glycerol-3-phosphate acyltransferase: Shewana3_3082.
  D-Ribulose 5-phosphate <=> D-Xylulose 5-phosphate (R01529, EC 5.1.3.1). Catalysed by ribulose-phosphate 3-epimerase: Shewana3_3888.
  2-Polyprenyl-6-methoxyphenol <=> 2-Polyprenyl-6-methoxy-1,4-benzoquinone. 2-Polyprenyl-6-methoxyphenol + Oxygen <=> 2-Polyprenyl-6-methoxy-1,4-benzoquinone + H2O (R08773, EC 1.14.13.-). Catalysed by 2-octaprenyl-6-methoxyphenol hydroxylase: Shewana3_3503.
  2-Polyprenyl-6-methoxy-1,4-benzoquinone <=> 2-Polyprenyl-3-methyl-6-methoxy-1,4-benzoquinone. 2-Polyprenyl-6-methoxy-1,4-benzoquinone + S-Adenosyl-L-methionine <=> 2-Polyprenyl-3-methyl-6-methoxy-1,4-benzoquinone + S-Adenosyl-L-homocysteine (R08774). Catalysed by demethylmenaquinone methyltransferase / 2-methoxy-6-polyprenyl-1,4-benzoquinol methylase: Shewana3_3725.
  2-Polyprenyl-3-methyl-6-methoxy-1,4-benzoquinone <=> 2-Polyprenyl-3-methyl-5-hydroxy-6-methoxy-1,4-benzoquinone. 2-Polyprenyl-3-methyl-6-methoxy-1,4-benzoquinone + Reduced acceptor + Oxygen <=> 2-Polyprenyl-3-methyl-5-hydroxy-6-methoxy-1,4-benzoquinone + Acceptor + H2O (R08775, EC 1.14.13.-). Catalysed by 3-demethoxyubiquinol 3-hydroxylase: Shewana3_1010.
  D-Fructose 1,6-bisphosphate <=> Glycerone phosphate + D-Glyceraldehyde 3-phosphate (R01068, EC 4.1.2.13). Catalysed by fructose-bisphosphate aldolase, class II: Shewana3_3350.
  D-Glyceraldehyde 3-phosphate <=> Glycerone phosphate (R01015, EC 5.3.1.1). Catalysed by triosephosphate isomerase (TIM): Shewana3_1026.
  D-Glyceraldehyde 3-phosphate <=> 3-Phospho-D-glyceroyl phosphate. D-Glyceraldehyde 3-phosphate + Orthophosphate + NAD+ <=> 3-Phospho-D-glyceroyl phosphate + NADH + H+ (R01061, EC 1.2.1.12). Catalysed by glyceraldehyde 3-phosphate dehydrogenase (phosphorylating): Shewana3_2122, Shewana3_2124.
  D-Glyceraldehyde 3-phosphate + D-Fructose 6-phosphate <=> D-Erythrose 4-phosphate + D-Xylulose 5-phosphate. D-Fructose 6-phosphate + D-Glyceraldehyde 3-phosphate <=> D-Erythrose 4-phosphate + D-Xylulose 5-phosphate (R01067, EC 2.2.1.1). Catalysed by transketolase: Shewana3_3353.
  D-Glyceraldehyde 3-phosphate + Sedoheptulose 7-phosphate <=> D-Xylulose 5-phosphate + D-Ribose 5-phosphate. Sedoheptulose 7-phosphate + D-Glyceraldehyde 3-phosphate <=> D-Ribose 5-phosphate + D-Xylulose 5-phosphate (R01641, EC 2.2.1.1). Catalysed by transketolase: Shewana3_3353.
  D-Ribose 5-phosphate <=> 5-Phospho-alpha-D-ribose 1-diphosphate. ATP + D-Ribose 5-phosphate <=> AMP + 5-Phospho-alpha-D-ribose 1-diphosphate (R01049, EC 2.7.6.1). Catalysed by ribose-phosphate pyrophosphokinase: Shewana3_0765.
  D-Ribose 5-phosphate <=> D-Ribulose 5-phosphate (R01056, EC 5.3.1.6). Catalysed by ribose 5-phosphate isomerase A: Shewana3_0978.
  D-Glyceraldehyde 3-phosphate + Sedoheptulose 7-phosphate <=> D-Erythrose 4-phosphate + D-Fructose 6-phosphate. Sedoheptulose 7-phosphate + D-Glyceraldehyde 3-phosphate <=> D-Erythrose 4-phosphate + D-Fructose 6-phosphate (R08575, EC 2.2.1.2). Catalysed by transaldolase: Shewana3_3147.
  D-Fructose 6-phosphate <=> D-Fructose 1,6-bisphosphate. D-Fructose 1,6-bisphosphate + H2O <=> D-Fructose 6-phosphate + Orthophosphate (R00762, EC 3.1.3.11). Catalysed by fructose-1,6-bisphosphatase I: Shewana3_0648.
  2-Oxoadipate <=> Glutaryl-CoA. 2-Oxoadipate + CoA + NAD+ <=> Glutaryl-CoA + CO2 + NADH + H+ (R01933, EC 1.2.1.-). Catalysed by dihydrolipoyl dehydrogenase: Shewana3_0428; 2-oxoglutarate dehydrogenase E2 component (dihydrolipoamide succinyltransferase): Shewana3_1711.
  Indole <=> L-Tryptophan. L-Serine + Indole <=> L-Tryptophan + H2O (R00674, EC 4.2.1.20). Catalysed by tryptophan synthase alpha chain: Shewana3_1515; tryptophan synthase beta chain: Shewana3_1516.
  S-Adenosyl-L-methionine <=> S-Adenosylmethioninamine. S-Adenosyl-L-methionine + H+ <=> S-Adenosylmethioninamine + CO2 (R00178, EC 4.1.1.50). Catalysed by S-adenosylmethionine decarboxylase: Shewana3_1625.
  L-Arginine <=> Agmatine. L-Arginine <=> Agmatine + CO2 (R00566, EC 4.1.1.19). Catalysed by arginine decarboxylase: Shewana3_1624.
  Agmatine <=> N-Carbamoylputrescine. Agmatine + H2O <=> N-Carbamoylputrescine + Ammonia (R01416, EC 3.5.3.12). Catalysed by agmatine deiminase: Shewana3_3465.
  Prephenate <=> 3-(4-Hydroxyphenyl)pyruvate. Prephenate + NAD+ <=> 3-(4-Hydroxyphenyl)pyruvate + CO2 + NADH + H+ (R01728, EC 1.3.1.12). Catalysed by chorismate mutase / prephenate dehydrogenase: Shewana3_3012.
  Isocitrate <=> 2-Oxoglutarate. Isocitrate + NAD+ <=> 2-Oxoglutarate + CO2 + NADH + H+ (R00709, EC 1.1.1.41). Catalysed by isocitrate dehydrogenase (NAD+): Shewana3_2890.
  Isocitrate <=> Oxalosuccinate. Isocitrate + NADP+ <=> Oxalosuccinate + NADPH + H+ (R01899, EC 1.1.1.42). Catalysed by isocitrate dehydrogenase: Shewana3_1750.
  Oxalosuccinate <=> 2-Oxoglutarate. Oxalosuccinate <=> 2-Oxoglutarate + CO2 (R00268, EC 1.1.1.42). Catalysed by isocitrate dehydrogenase: Shewana3_1750.
  (S)-Malate <=> Fumarate. (S)-Malate <=> Fumarate + H2O (R01082, EC 4.2.1.2). Catalysed by fumarate hydratase, class I: Shewana3_2302.
  D-Glucose 1-phosphate <=> alpha-D-Glucose 6-phosphate (R00959, EC 5.4.2.2). Catalysed by phosphoglucomutase: Shewana3_2134.
  alpha-D-Glucose 6-phosphate <=> beta-D-Glucose 6-phosphate (R02739, EC 5.1.3.15, 5.3.1.9). Catalysed by glucose-6-phosphate 1-epimerase: Shewana3_2553; glucose-6-phosphate isomerase: Shewana3_3148.
  beta-D-Glucose 6-phosphate <=> D-Glucono-1,5-lactone 6-phosphate. beta-D-Glucose 6-phosphate + NADP+ <=> D-Glucono-1,5-lactone 6-phosphate + NADPH + H+ (R02736, EC 1.1.1.363, 1.1.1.49). Catalysed by glucose-6-phosphate 1-dehydrogenase: Shewana3_2151.
  D-Glucono-1,5-lactone 6-phosphate <=> 6-Phospho-D-gluconate. D-Glucono-1,5-lactone 6-phosphate + H2O <=> 6-Phospho-D-gluconate (R02035, EC 3.1.1.31). Catalysed by 6-phosphogluconolactonase: Shewana3_2150.
  6-Phospho-D-gluconate <=> D-Ribulose 5-phosphate. 6-Phospho-D-gluconate + NADP+ <=> D-Ribulose 5-phosphate + CO2 + NADPH + H+ (R01528, EC 1.1.1.44). Catalysed by 6-phosphogluconate dehydrogenase: Shewana3_1677.
  6-Phospho-D-gluconate <=> D-Ribulose 5-phosphate. 6-Phospho-D-gluconate + NAD+ <=> D-Ribulose 5-phosphate + CO2 + NADH + H+ (R10221, EC 1.1.1.343). Catalysed by 6-phosphogluconate dehydrogenase: Shewana3_1677.
  beta-D-Glucose 6-phosphate <=> D-Glucono-1,5-lactone 6-phosphate. beta-D-Glucose 6-phosphate + NAD+ <=> D-Glucono-1,5-lactone 6-phosphate + NADH + H+ (R10907, EC 1.1.1.363). Catalysed by glucose-6-phosphate 1-dehydrogenase: Shewana3_2151.
  alpha-D-Glucose 6-phosphate <=> beta-D-Fructose 6-phosphate (R02740, EC 5.3.1.9). Catalysed by glucose-6-phosphate isomerase: Shewana3_3148.
  alpha-D-Glucose 6-phosphate <=> D-Fructose 6-phosphate (R13199, EC 5.3.1.9). Catalysed by glucose-6-phosphate isomerase: Shewana3_3148.
  D-Glucose 1-phosphate <=> D-Glucose 6-phosphate (R08639, EC 5.4.2.2). Catalysed by phosphoglucomutase: Shewana3_2134.
  D-Glucose 6-phosphate <=> D-Fructose 6-phosphate (R00771, EC 5.3.1.9). Catalysed by glucose-6-phosphate isomerase: Shewana3_3148.
  1D-myo-Inositol 3-phosphate <=> myo-Inositol. 1D-myo-Inositol 3-phosphate + H2O <=> myo-Inositol + Orthophosphate (R01187, EC 3.1.3.25). Catalysed by myo-inositol-1(or 4)-monophosphatase: Shewana3_2284.
  Starch <=> D-Glucose 1-phosphate. Starch + Orthophosphate <=> Amylose + D-Glucose 1-phosphate (R02111, EC 2.4.1.1). Catalysed by glycogen phosphorylase: Shewana3_2932; 4-alpha-glucanotransferase: Shewana3_2935.
  L-Homoserine <=> O-Succinyl-L-homoserine. Succinyl-CoA + L-Homoserine <=> CoA + O-Succinyl-L-homoserine (R01777, EC 2.3.1.46). Catalysed by homoserine O-succinyltransferase/O-acetyltransferase: Shewana3_2772.
  O-Succinyl-L-homoserine <=> Succinate + L-Cystathionine. O-Succinyl-L-homoserine + L-Cysteine <=> L-Cystathionine + Succinate (R03260, EC 2.5.1.48). Catalysed by cystathionine gamma-synthase: Shewana3_3614.
  Succinate <=> Succinyl-CoA. ATP + Succinate + CoA <=> ADP + Orthophosphate + Succinyl-CoA (R00405, EC 6.2.1.5). Catalysed by succinyl-CoA synthetase alpha subunit: Shewana3_1713; succinyl-CoA synthetase beta subunit: Shewana3_1712.
  Succinate <=> Fumarate. Quinone + Succinate <=> Hydroquinone + Fumarate (R02164, EC 1.3.5.1). Catalysed by succinate dehydrogenase flavoprotein subunit: Shewana3_0403; succinate dehydrogenase flavoprotein subunit: Shewana3_1708; succinate dehydrogenase iron-sulfur subunit: Shewana3_1709; succinate dehydrogenase cytochrome b subunit: Shewana3_1706; succinate dehydrogenase membrane anchor subunit: Shewana3_1707; succinate dehydrogenase iron-sulfur subunit: Shewana3_0404; succinate dehydrogenase subunit C: Shewana3_0401, Shewana3_0402.
  Succinate <=> Fumarate. Succinate + 2 Ferricytochrome c <=> Fumarate + 2 Ferrocytochrome c (R13137, EC 1.3.2.4). Catalysed by fumarate reductase (cytochrome): Shewana3_3318.
  L-Threonine <=> Glycine. L-Threonine <=> Glycine + Acetaldehyde (R00751, EC 4.1.2.48). Catalysed by threonine aldolase: Shewana3_1208.
  L-Threonine <=> 2-Oxobutanoate. L-Threonine <=> 2-Oxobutanoate + Ammonia (R00996, EC 4.3.1.19). Catalysed by threonine dehydratase: Shewana3_0359.
  Fe-coproporphyrin III <=> Coproporphyrin III. Fe-coproporphyrin III + 2 H+ <=> Coproporphyrin III + Fe2+ (R11329, EC 4.99.1.9). Catalysed by protoporphyrin/coproporphyrin ferrochelatase: Shewana3_1198, Shewana3_2440.
  Aminofructose 6-phosphate <=> Iminoerythrose 4-phosphate. Aminofructose 6-phosphate + D-Ribose 5-phosphate <=> Iminoerythrose 4-phosphate + Sedoheptulose 7-phosphate (R06590, EC 2.2.1.1). Catalysed by transketolase: Shewana3_3353.
  AMP <=> ADP. ATP + AMP <=> 2 ADP (R00127, EC 2.7.4.3). Catalysed by adenylate kinase: Shewana3_2441.
  IMP <=> 1-(5'-Phosphoribosyl)-5-formamido-4-imidazolecarboxamide. IMP + H2O <=> 1-(5'-Phosphoribosyl)-5-formamido-4-imidazolecarboxamide (R01127, EC 3.5.4.10). Catalysed by phosphoribosylaminoimidazolecarboxamide formyltransferase / IMP cyclohydrolase: Shewana3_0441.
  IMP <=> Xanthosine 5'-phosphate. IMP + NAD+ + H2O <=> Xanthosine 5'-phosphate + NADH + H+ (R01130, EC 1.1.1.205). Catalysed by IMP dehydrogenase: Shewana3_1235.
  Xanthosine 5'-phosphate <=> Xanthine. Xanthosine 5'-phosphate + Diphosphate <=> Xanthine + 5-Phospho-alpha-D-ribose 1-diphosphate (R02142, EC 2.4.2.8). Catalysed by hypoxanthine phosphoribosyltransferase: Shewana3_0793.
  Xanthosine 5'-phosphate <=> Xanthosine. Xanthosine 5'-phosphate + H2O <=> Xanthosine + Orthophosphate (R02719, EC 3.1.3.5). Catalysed by 5'-nucleotidase: Shewana3_1224; 5'-nucleotidase: Shewana3_2547; 5'/3'-nucleotidase: Shewana3_1121; 5'-nucleotidase / UDP-sugar diphosphatase: Shewana3_2454.
  Xanthosine <=> Xanthine. Xanthosine + Orthophosphate <=> Xanthine + alpha-D-Ribose 1-phosphate (R02297, EC 2.4.2.1). Catalysed by purine-nucleoside phosphorylase: Shewana3_1044, Shewana3_2503; purine/pyrimidine-nucleoside phosphorylase: Shewana3_0263.
  L-Asparagine <=> L-Aspartate. L-Asparagine + H2O <=> L-Aspartate + Ammonia (R00485, EC 3.5.1.1). Catalysed by L-asparaginase: Shewana3_1963; L-asparaginase / beta-aspartyl-peptidase: Shewana3_1895.
  Sulfate <=> Adenylyl sulfate. ATP + Sulfate <=> Diphosphate + Adenylyl sulfate (R00529, EC 2.7.7.4). Catalysed by sulfate adenylyltransferase subunit 1: Shewana3_0864; sulfate adenylyltransferase subunit 2: Shewana3_0863.
  L-Asparagine <=> L-Aspartate. ATP + L-Aspartate + L-Glutamine + H2O <=> AMP + Diphosphate + L-Asparagine + L-Glutamate (R00578, EC 6.3.5.4). Catalysed by asparagine synthase (glutamine-hydrolysing): Shewana3_2549.
  Ethanol <=> Acetaldehyde. Ethanol + NADP+ <=> Acetaldehyde + NADPH + H+ (R00746, EC 1.1.1.2). Catalysed by alcohol dehydrogenase (NADP+): Shewana3_1694.
  Ethanol <=> Acetaldehyde. Ethanol + NAD+ <=> Acetaldehyde + NADH + H+ (R00754, EC 1.1.1.1). Catalysed by S-(hydroxymethyl)glutathione dehydrogenase / alcohol dehydrogenase: Shewana3_1837; acetaldehyde dehydrogenase / alcohol dehydrogenase: Shewana3_1788; alcohol dehydrogenase: Shewana3_2938.
  5-Phosphoribosylamine <=> 5-Phospho-alpha-D-ribose 1-diphosphate. 5-Phosphoribosylamine + Diphosphate + L-Glutamate <=> L-Glutamine + 5-Phospho-alpha-D-ribose 1-diphosphate + H2O (R01072, EC 2.4.2.14). Catalysed by amidophosphoribosyltransferase: Shewana3_1483.
  L-Leucine <=> 4-Methyl-2-oxopentanoate. L-Leucine + H2O + NAD+ <=> 4-Methyl-2-oxopentanoate + Ammonia + NADH + H+ (R01088, EC 1.4.1.9). Catalysed by leucine dehydrogenase: Shewana3_1742.
  L-Leucine <=> 4-Methyl-2-oxopentanoate. L-Leucine + 2-Oxoglutarate <=> 4-Methyl-2-oxopentanoate + L-Glutamate (R01090, EC 2.6.1.42). Catalysed by branched-chain amino acid aminotransferase: Shewana3_3830.
  Butanoyl-CoA <=> Crotonoyl-CoA. Butanoyl-CoA + NAD+ <=> Crotonoyl-CoA + NADH + H+ (R01171, EC 1.3.1.44). Catalysed by enoyl-[acyl-carrier protein] reductase / trans-2-enoyl-CoA reductase (NAD+): Shewana3_2655.
  alpha-D-Glucose <=> beta-D-Glucose (R01602, EC 5.1.3.3). Catalysed by aldose 1-epimerase: Shewana3_2072, Shewana3_3579.
  Apo-[acyl-carrier protein] <=> Acyl-carrier protein. CoA + Apo-[acyl-carrier protein] <=> Adenosine 3',5'-bisphosphate + Acyl-carrier protein (R01625, EC 2.7.8.7). Catalysed by holo-[acyl-carrier protein] synthase: Shewana3_3022.
  (S)-3-Hydroxybutanoyl-CoA <=> Acetoacetyl-CoA. (S)-3-Hydroxybutanoyl-CoA + NAD+ <=> Acetoacetyl-CoA + NADH + H+ (R01975, EC 1.1.1.35). Catalysed by 3-hydroxyacyl-CoA dehydrogenase / enoyl-CoA hydratase / 3-hydroxybutyryl-CoA epimerase: Shewana3_1461; 3-hydroxyacyl-CoA dehydrogenase / enoyl-CoA hydratase / 3-hydroxybutyryl-CoA epimerase / enoyl-CoA isomerase: Shewana3_0024.
  N-Acetylornithine <=> N-Acetyl-L-glutamate 5-semialdehyde. N-Acetylornithine + 2-Oxoglutarate <=> N-Acetyl-L-glutamate 5-semialdehyde + L-Glutamate (R02283, EC 2.6.1.11). Catalysed by acetylornithine/N-succinyldiaminopimelate aminotransferase: Shewana3_0610.
  (S)-3-Hydroxybutanoyl-CoA <=> Crotonoyl-CoA. (S)-3-Hydroxybutanoyl-CoA <=> Crotonoyl-CoA + H2O (R03026, EC 4.2.1.17). Catalysed by 3-hydroxyacyl-CoA dehydrogenase / enoyl-CoA hydratase / 3-hydroxybutyryl-CoA epimerase: Shewana3_1461; 3-hydroxyacyl-CoA dehydrogenase / enoyl-CoA hydratase / 3-hydroxybutyryl-CoA epimerase / enoyl-CoA isomerase: Shewana3_0024.
  Links (S)-2-Methylbutanoyl-CoA and CoA. (S)-2-Methylbutanoyl-CoA + Enzyme N6-(dihydrolipoyl)lysine <=> CoA + [Dihydrolipoyllysine-residue (2-methylpropanoyl)transferase] S-(2-methylbutanoyl)dihydrolipoyllysine (R03174, EC 2.3.1.168). Catalysed by 2-oxoisovalerate dehydrogenase E2 component (dihydrolipoyl transacylase): Shewana3_2129.
  5-Phosphoribosylamine <=> 5'-Phosphoribosylglycinamide. ATP + 5-Phosphoribosylamine + Glycine <=> ADP + Orthophosphate + 5'-Phosphoribosylglycinamide (R04144, EC 6.3.4.13). Catalysed by phosphoribosylamine---glycine ligase: Shewana3_0440.
  5'-Phosphoribosylglycinamide <=> 5'-Phosphoribosyl-N-formylglycinamide. 10-Formyltetrahydrofolate + 5'-Phosphoribosylglycinamide <=> Tetrahydrofolate + 5'-Phosphoribosyl-N-formylglycinamide (R04325, EC 2.1.2.2). Catalysed by phosphoribosylglycinamide formyltransferase 1: Shewana3_2546.
  5'-Phosphoribosyl-N-formylglycinamide <=> 2-(Formamido)-N1-(5'-phosphoribosyl)acetamidine. ATP + 5'-Phosphoribosyl-N-formylglycinamide + L-Glutamine + H2O <=> ADP + Orthophosphate + 2-(Formamido)-N1-(5'-phosphoribosyl)acetamidine + L-Glutamate (R04463, EC 6.3.5.3). Catalysed by phosphoribosylformylglycinamidine synthase: Shewana3_1240.
  2-(Formamido)-N1-(5'-phosphoribosyl)acetamidine <=> Aminoimidazole ribotide. ATP + 2-(Formamido)-N1-(5'-phosphoribosyl)acetamidine <=> ADP + Orthophosphate + Aminoimidazole ribotide (R04208, EC 6.3.3.1). Catalysed by phosphoribosylformylglycinamidine cyclo-ligase: Shewana3_2545.
  Aminoimidazole ribotide <=> 5-Carboxyamino-1-(5-phospho-D-ribosyl)imidazole. ATP + Aminoimidazole ribotide + HCO3- <=> ADP + Orthophosphate + 5-Carboxyamino-1-(5-phospho-D-ribosyl)imidazole (R07404, EC 6.3.4.18). Catalysed by 5-(carboxyamino)imidazole ribonucleotide synthase: Shewana3_3156.
  5-Carboxyamino-1-(5-phospho-D-ribosyl)imidazole <=> 1-(5-Phospho-D-ribosyl)-5-amino-4-imidazolecarboxylate (R07405, EC 5.4.99.18). Catalysed by 5-(carboxyamino)imidazole ribonucleotide mutase: Shewana3_3155.
  1-(5-Phospho-D-ribosyl)-5-amino-4-imidazolecarboxylate <=> 1-(5'-Phosphoribosyl)-5-amino-4-(N-succinocarboxamide)-imidazole. ATP + 1-(5-Phospho-D-ribosyl)-5-amino-4-imidazolecarboxylate + L-Aspartate <=> ADP + Orthophosphate + 1-(5'-Phosphoribosyl)-5-amino-4-(N-succinocarboxamide)-imidazole (R04591, EC 6.3.2.6). Catalysed by phosphoribosylaminoimidazole-succinocarboxamide synthase: Shewana3_3622.
  1-(5'-Phosphoribosyl)-5-amino-4-(N-succinocarboxamide)-imidazole <=> 1-(5'-Phosphoribosyl)-5-amino-4-imidazolecarboxamide. 1-(5'-Phosphoribosyl)-5-amino-4-(N-succinocarboxamide)-imidazole <=> Fumarate + 1-(5'-Phosphoribosyl)-5-amino-4-imidazolecarboxamide (R04559, EC 4.3.2.2). Catalysed by adenylosuccinate lyase: Shewana3_1745.
  1-(5'-Phosphoribosyl)-5-amino-4-imidazolecarboxamide <=> 1-(5'-Phosphoribosyl)-5-formamido-4-imidazolecarboxamide. 10-Formyltetrahydrofolate + 1-(5'-Phosphoribosyl)-5-amino-4-imidazolecarboxamide <=> Tetrahydrofolate + 1-(5'-Phosphoribosyl)-5-formamido-4-imidazolecarboxamide (R04560, EC 2.1.2.3). Catalysed by phosphoribosylaminoimidazolecarboxamide formyltransferase / IMP cyclohydrolase: Shewana3_0441.
  5'-Phosphoribosylglycinamide <=> 5'-Phosphoribosyl-N-formylglycinamide. Formate + ATP + 5'-Phosphoribosylglycinamide <=> ADP + Orthophosphate + 5'-Phosphoribosyl-N-formylglycinamide (R06974, EC 6.3.1.21). Catalysed by phosphoribosylglycinamide formyltransferase 2: Shewana3_3197.
  (2S,3S)-3-Hydroxy-2-methylbutanoyl-CoA <=> 2-Methylacetoacetyl-CoA. (2S,3S)-3-Hydroxy-2-methylbutanoyl-CoA + NAD+ <=> 2-Methylacetoacetyl-CoA + NADH + H+ (R04203, EC 1.1.1.35). Catalysed by 3-hydroxyacyl-CoA dehydrogenase / enoyl-CoA hydratase / 3-hydroxybutyryl-CoA epimerase: Shewana3_1461; 3-hydroxyacyl-CoA dehydrogenase / enoyl-CoA hydratase / 3-hydroxybutyryl-CoA epimerase / enoyl-CoA isomerase: Shewana3_0024.
  (2S,3S)-3-Hydroxy-2-methylbutanoyl-CoA <=> 2-Methylbut-2-enoyl-CoA. (2S,3S)-3-Hydroxy-2-methylbutanoyl-CoA <=> 2-Methylbut-2-enoyl-CoA + H2O (R04204, EC 4.2.1.17). Catalysed by 3-hydroxyacyl-CoA dehydrogenase / enoyl-CoA hydratase / 3-hydroxybutyryl-CoA epimerase: Shewana3_1461; 3-hydroxyacyl-CoA dehydrogenase / enoyl-CoA hydratase / 3-hydroxybutyryl-CoA epimerase / enoyl-CoA isomerase: Shewana3_0024.
  2-Octaprenyl-6-methoxy-1,4-benzoquinone <=> 2-Octaprenyl-3-methyl-6-methoxy-1,4-benzoquinone. 2-Octaprenyl-6-methoxy-1,4-benzoquinone + S-Adenosyl-L-methionine <=> 2-Octaprenyl-3-methyl-6-methoxy-1,4-benzoquinone + S-Adenosyl-L-homocysteine (R04990). Catalysed by demethylmenaquinone methyltransferase / 2-methoxy-6-polyprenyl-1,4-benzoquinol methylase: Shewana3_3725.
  2-Octaprenyl-3-methyl-5-hydroxy-6-methoxy-1,4-benzoquinone <=> Ubiquinone-8. 2-Octaprenyl-3-methyl-5-hydroxy-6-methoxy-1,4-benzoquinone + S-Adenosyl-L-methionine <=> Ubiquinone-8 + S-Adenosyl-L-homocysteine (R05614, EC 2.1.1.64). Catalysed by 2-polyprenyl-6-hydroxyphenyl methylase / 3-demethylubiquinone-9 3-methyltransferase: Shewana3_1971.
  UDP-glucose <=> D-Glucose 1-phosphate. UTP + D-Glucose 1-phosphate <=> Diphosphate + UDP-glucose (R00289, EC 2.7.7.9). Catalysed by UTP--glucose-1-phosphate uridylyltransferase: Shewana3_2782.
  D-Fructose <=> D-Fructose 6-phosphate. ATP + D-Fructose <=> ADP + D-Fructose 6-phosphate (R00760, EC 2.7.1.4). Catalysed by fructokinase: Shewana3_0069, Shewana3_2790.
  Sucrose <=> D-Fructose. Sucrose + H2O <=> D-Fructose + D-Glucose (R00801, EC 3.2.1.20). Catalysed by alpha-glucosidase: Shewana3_1931, Shewana3_2311.
  (S)-3-Methyl-2-oxopentanoic acid + Enzyme N6-(lipoyl)lysine <=> [Dihydrolipoyllysine-residue (2-methylpropanoyl)transferase] S-(2-methylbutanoyl)dihydrolipoyllysine + CO2 (R04225, EC 1.2.4.4). Catalysed by 2-oxoisovalerate dehydrogenase E1 component subunit alpha: Shewana3_2131; 2-oxoisovalerate dehydrogenase E1 component subunit beta: Shewana3_2130.
  Enzyme N6-(dihydrolipoyl)lysine + NAD+ <=> Enzyme N6-(lipoyl)lysine + NADH + H+ (R07618, EC 1.8.1.4). Catalysed by dihydrolipoyl dehydrogenase: Shewana3_0428.

## Other genes on the map
  Shewana3_4106: Rhodanese domain protein [K02439; EC 2.8.1.1]
  Shewana3_2561: phosphate:acyl-[acyl carrier protein] acyltransferase [K03621; EC 2.3.1.274]
  Shewana3_1066: Sterol-binding domain protein [K24843]

## Modules complete in this genome
  Valine/isoleucine biosynthesis, pyruvate => valine / 2-oxobutanoate => isoleucine (M00019)
  Cysteine biosynthesis, serine => cysteine (M00021)
  Shikimate pathway, phosphoenolpyruvate + erythrose-4P => chorismate (M00022)
  Tryptophan biosynthesis, chorismate => tryptophan (M00023)
  Phenylalanine biosynthesis, chorismate => phenylpyruvate => phenylalanine (M00024)
  Riboflavin biosynthesis, plants and bacteria, GTP => riboflavin/FMN/FAD (M00125)
  Histidine biosynthesis, PRPP => histidine (M00026)
  Glyoxylate cycle (M00012)
  Menaquinone biosynthesis, chorismate (+ polyprenyl-PP) => menaquinol (M00116)
  Ubiquinone biosynthesis, prokaryotes, chorismate (+ polyprenyl-PP) => ubiquinol (M00117)
  Threonine biosynthesis, aspartate => homoserine => threonine (M00018)
  Heme biosynthesis, plants and bacteria, glutamate => heme (M00121)
  Leucine biosynthesis, 2-oxoisovalerate => 2-oxoisocaproate (M00432)
  dTDP-L-Rha biosynthesis, Glc-1P => dTDP-L-Rha (M00793)
  Ubiquinone biosynthesis, O2-independent, prokaryotes, chorismate (+ polyprenyl-PP) => ubiquinol (M00989)
